Squalene and cholesterol synthesis in Escherichia coli KTE187
Subsystem of AGORA2 Escherichia coli KTE187, a genome-scale metabolic model of Escherichia coli KTE187, version 2.01. It holds 4 reactions and 7 genes.

reaction | equation | compartment | EC | gene rule | PMID
Diphosphomevalonate Decarboxylase, Cytosol | (R)-5-Diphosphomevalonate + ATP -> ADP + Carbon dioxide + Isopentenyl diphosphate + hydrogenphosphate | cytosol | - | WP_000137653.1 | -
Isopentenyl-Diphosphate D-Isomerase | Isopentenyl diphosphate <-> Dimethylallyl diphosphate | cytosol | 5.3.3.2 | A13K_RS06060 or WP_001192798.1 | -
(2E,6E)-farnesyl-diphosphate diphosphate-lyase(alpha-farnesene-forming) | Farnesyl diphosphate <-> alpha-Farnesene + Diphosphate | cytosol | - | A13K_RS08445 or WP_001297933.1 | -
Mevalonate Kinase (ATP) Cytosol | ATP + (R)-mevalonate -> (R)-5-phosphonatomevalonate(3-) + ADP + proton | cytosol | - | WP_000559090.1 or WP_001219329.1 | -

Genes: WP_000137653.1, A13K_RS08445, WP_001297933.1, A13K_RS06060, WP_001192798.1, WP_000559090.1, WP_001219329.1